One subsystem of Roseibacterium-elongatum (paromita98/RECONSTRUCTION-OF-GENOME-SCALE-METABOLIC-MODEL), a genome-scale metabolic model of Roseicyclus elongatus: 8 reactions.

1. chitobiose N-acetylglucosaminohydrolase, EC 3.2.1.52, 3.2.1.29, 3.2.1.30
   H2O + Chitobiose → 2 N-Acetyl-D-glucosamine  (cytosol)

2. beta-D-Galactosyl-1,4-beta-D-glucosylceramide N-acetylhexosaminohydrolase, EC 3.2.1.52, 3.2.1.29, 3.2.1.30
   H2O + GA2 → N-Acetyl-D-chondrosamine + LacCer  (cytosol)

3. Trihexosylceramide N-acetylhexosaminohydrolase, EC 3.2.1.52, 3.2.1.29, 3.2.1.30
   H2O + Globoside → N-Acetyl-D-chondrosamine + Trihexosylceramide  (cytosol)

4. N-Acetyl-D-galactosaminyl-(N-acetylneuraminyl)-D-galactosyl-D- glucosylceramide N-acetylhexosaminohydrolase, EC 3.2.1.52, 3.2.1.29, 3.2.1.30
   H2O + GM2 → N-Acetyl-D-chondrosamine + GM3  (cytosol)

5. chitobiose N-acetylglucosaminohydrolase, EC 3.2.1.52, 3.2.1.29, 3.2.1.30
   H2O + Chitobiose → 2 N-Acetyl-beta-D-glucosamine  (cytosol)

6. beta-D-Galactosyl-1,4-beta-D-glucosylceramide N-acetylhexosaminohydrolase, EC 3.2.1.52, 3.2.1.29, 3.2.1.30
   H2O + GA2 → LacCer + N-Acetyl-beta-D-galactosamine  (cytosol)

7. Trihexosylceramide N-acetylhexosaminohydrolase, EC 3.2.1.52, 3.2.1.29, 3.2.1.30
   H2O + Globoside → Trihexosylceramide + N-Acetyl-beta-D-galactosamine  (cytosol)

8. N-Acetyl-D-galactosaminyl-(N-acetylneuraminyl)-D-galactosyl-D- glucosylceramide N-acetylhexosaminohydrolase, EC 3.2.1.52, 3.2.1.29, 3.2.1.30
   H2O + GM2 → GM3 + N-Acetyl-beta-D-galactosamine  (cytosol)

Subsystem: MUC-GLYCAN DEG